De Novo Triacylglycerol Biosynthesis TG(16:0/22:0/22:0) (SMP0095996, PW097019)

Organism: Drosophila melanogaster
Category: Metabolic

Reactions
1. NADH + Dihydroxyacetone phosphate + Hydrogen Ion => NAD + Glycerol 3-phosphate; enzyme: Glycerol-3-phosphate dehydrogenase [NAD(+)], cytoplasmic (Gpdh)
2. Palmityl-CoA + Glycerol 3-phosphate => Coenzyme A + LPA(16:0/0:0); enzyme: BcDNA.GH07066 (mino)
3. Transport: LPA(16:0/0:0) [Mitochondrial Outer Membrane] => LPA(16:0/0:0) [Endoplasmic Reticulum Membrane]
4. Docosanoyl-CoA + LPA(16:0/0:0) => Coenzyme A + PA(16:0/22:0); enzyme: 1-acyl-sn-glycerol-3-phosphate acyltransferase (Agpat1)
5. Water + PA(16:0/22:0) => DG(16:0/22:0/0:0) + Phosphate; enzyme: Phosphatidate phosphatase (wun)
6. DG(16:0/22:0/0:0) + Docosanoyl-CoA => Coenzyme A + TG(16:0/22:0/22:0); enzyme: O-acyltransferase (CG8112)

Linked pathways
Glycolysis via Dihydroxyacetone phosphate

Proteins
Putative phosphatidate phosphatase (wun, Q9V576); BcDNA.GH07066 (mino, Q9Y137); O-acyltransferase (CG8112, Q8MYW9); 1-acyl-sn-glycerol-3-phosphate acyltransferase (Agpat1, Q9VYJ4); Glycerol-3-phosphate dehydrogenase [NAD(+)], cytoplasmic (Gpdh, Q9VML0)

Metabolites
Coenzyme A; DG(16:0/22:0/0:0); Dihydroxyacetone phosphate; Docosanoyl-CoA; Glycerol 3-phosphate; Hydrogen Ion; LPA(16:0/0:0); NAD; NADH; PA(16:0/22:0); Palmityl-CoA; Phosphate; TG(16:0/22:0/22:0); Water

Description
A triglyceride (TG, triacylglycerol, TAG, or triacylglyceride) is an ester derived from glycerol and three fatty acids. Triglycerides are the main constituents of body fat in humans and other animals, as well as vegetable fat (Wikipedia). De novo biosynthesis of triglycerides is also known as the phosphatidic acid pathway. All membrane-localized enzymes are coloured dark green in the image. First, dihydroxyacetone phosphate (or glycerone phosphate) from glycolysis is used by the cytoplasmic enzyme glycerol-3-phosphate dehydrogenase [NAD(+)] to synthesize sn-glycerol 3-phosphate. Second, the mitochondrial outer membrane enzyme glycerol-3-phosphate acyltransferase esterifies an acyl-group to the sn-1 position of sn-glycerol 3-phosphate to form 1-acyl-sn-glycerol 3-phosphate (lysophosphatidic acid or LPA). The next three steps are localized to the endoplasmic reticulum membrane. The enzyme 1-acyl-sn-glycerol-3-phosphate acyltransferase converts LPA into phosphatidic acid (1,2-diacyl-sn-glycerol 3-phosphate) by esterifying an acyl-group to the sn-2 position of the glycerol backbone. Next, phosphatidate phosphatase catalyzes the conversion of phosphatidic acid into diacylglycerol. Last, the enzyme diacylglycerol O-acyltransferase synthesizes triacylglycerol from diacylglycerol and a fatty acyl-CoA.